genericHuman2 (SysBioChalmers/LiverCellMetabolismSimulation): Beta oxidation of unsaturated fatty acids (n-7) (mitochondrial)
Organism: Homo sapiens
25 reactions and 19 genes.

1. Medium-Chain Acyl Coenzyme A Dehydrogenase, EC 1.3.8.7, 1.3.8.8, 1.3.8.9, 1.3.99.-
   (13Z)-eicosenoyl-CoA + FAD => FADH2 + trans,cis-2,13-eicosadienoyl-CoA  (mitochondrion)
   Genes: ACADVL or ACADL or ACADM or ACAD9

2. Enoyl Coenzyme A Hydratase, EC 4.2.1.17
   H2O + trans,cis-2,13-eicosadienoyl-CoA => 3(S)-hydroxy-13-cis-eicosenoyl-CoA  (mitochondrion)
   Genes: HADHA or ECHS1

3. 3-Hydroxyacyl Coenzyme A Dehydrogenase, EC 1.1.1.35, 1.1.1.211
   3(S)-hydroxy-13-cis-eicosenoyl-CoA + NAD+ => 3-oxo-13-cis-eicosenoyl-CoA + H+ + NADH  (mitochondrion)
   Genes: HSD17B10 or HADHA or HADH

4. Acetyl Coenzyme A C-Acyltransferase, EC 2.3.1.16, 1.1.1.211
   3-oxo-13-cis-eicosenoyl-CoA + CoA => acetyl-CoA + cis-vaccenoyl-CoA  (mitochondrion)
   Genes: HADHA or HADHB or ACAA2

5. Medium-Chain Acyl Coenzyme A Dehydrogenase, EC 1.3.8.7, 1.3.8.8, 1.3.8.9, 1.3.99.-
   cis-vaccenoyl-CoA + FAD => FADH2 + trans,cis-octadeca-2,11-dienoyl-CoA  (mitochondrion)
   Genes: ACADVL or ACADL or ACADM or ACAD9

6. Enoyl Coenzyme A Hydratase, EC 4.2.1.17
   H2O + trans,cis-octadeca-2,11-dienoyl-CoA => (S)-3-hydroxy-11-cis-octadecenoyl-CoA  (mitochondrion)
   Genes: HADHA or ECHS1

7. 3-Hydroxyacyl Coenzyme A Dehydrogenase, EC 1.1.1.35, 1.1.1.211
   (S)-3-hydroxy-11-cis-octadecenoyl-CoA + NAD+ => 3-oxo-11-cis-octadecenoyl-CoA + H+ + NADH  (mitochondrion)
   Genes: HSD17B10 or HADHA or HADH

8. Acetyl Coenzyme A C-Acyltransferase, EC 2.3.1.16, 1.1.1.211
   3-oxo-11-cis-octadecenoyl-CoA + CoA => acetyl-CoA + palmitoleoyl-CoA  (mitochondrion)
   Genes: HADHA or HADHB or ACAA2

9. HMR_3250, EC 1.3.8.7, 1.3.8.8, 1.3.8.9, 1.3.99.-
   FAD + palmitoleoyl-CoA => FADH2 + trans,cis-hexadeca-2,9-dienoyl-CoA  (mitochondrion)
   Genes: ACADVL or ACADL or ACADM or ACAD9

10. HMR_3252, EC 4.2.1.17
   H2O + trans,cis-hexadeca-2,9-dienoyl-CoA => (S)-3-hydroxypalmitoleoyl-CoA  (mitochondrion)
   Genes: HADHA or ECHS1

11. HMR_3254, EC 1.1.1.35, 1.1.1.211
   (S)-3-hydroxypalmitoleoyl-CoA + NAD+ => 3-oxopalmitoleoyl-CoA + H+ + NADH  (mitochondrion)
   Genes: HSD17B10 or HADHA or HADH

12. HMR_3256, EC 2.3.1.16, 1.1.1.211
   3-oxopalmitoleoyl-CoA + CoA => (7Z)-tetradecenoyl-CoA + acetyl-CoA  (mitochondrion)
   Genes: HADHA or HADHB or ACAA2

13. HMR_3258, EC 1.3.8.7, 1.3.8.8, 1.3.8.9, 1.3.99.-
   (7Z)-tetradecenoyl-CoA + FAD => FADH2 + trans,cis-myristo-2,7-dienoyl-CoA  (mitochondrion)
   Genes: ACADVL or ACADL or ACADM or ACAD9

14. HMR_3260, EC 4.2.1.17
   H2O + trans,cis-myristo-2,7-dienoyl-CoA => cis-(3S)-hydroxytetradec-7-enoyl-CoA  (mitochondrion)
   Genes: HADHA or ECHS1

15. HMR_3262, EC 1.1.1.35, 1.1.1.211
   cis-(3S)-hydroxytetradec-7-enoyl-CoA + NAD+ => 3-oxomyrist-7-enoyl-CoA + H+ + NADH  (mitochondrion)
   Genes: HSD17B10 or HADHA or HADH

16. HMR_3264, EC 2.3.1.16, 1.1.1.211
   3-oxomyrist-7-enoyl-CoA + CoA => (5Z)-dodecenoyl-CoA + acetyl-CoA  (mitochondrion)
   Genes: HADHA or HADHB or ACAA2

17. HMR_3272, EC 5.3.3.8, 5.3.3.-
   (2E)-dodecenoyl-CoA <=> (5Z)-dodecenoyl-CoA  (mitochondrion)
   Genes: ECH1 or ECI1 or ECI2

18. HMR_3356, EC 1.3.3.6
   (13Z)-eicosenoyl-CoA + O2 => H2O2 + trans,cis-2,13-eicosadienoyl-CoA  (compartment p)
   Genes: ACOX3 or ACOX1

19. HMR_3357, EC 4.2.1.17
   H2O + trans,cis-2,13-eicosadienoyl-CoA => 3(S)-hydroxy-13-cis-eicosenoyl-CoA  (compartment p)
   Genes: EHHADH

20. HMR_3358, EC 1.1.1.35, 1.1.1.211
   3(S)-hydroxy-13-cis-eicosenoyl-CoA + NAD+ => 3-oxo-13-cis-eicosenoyl-CoA + H+ + NADH  (compartment p)
   Genes: EHHADH or HSD17B4

21. HMR_3359, EC 2.3.1.16
   3-oxo-13-cis-eicosenoyl-CoA + CoA => acetyl-CoA + cis-vaccenoyl-CoA  (compartment p)
   Genes: ACAA1 or MYO5B

22. HMR_3360, EC 1.3.3.6
   cis-vaccenoyl-CoA + O2 => H2O2 + trans,cis-octadeca-2,11-dienoyl-CoA  (compartment p)
   Genes: ACOX3 or ACOX1

23. HMR_3361, EC 4.2.1.17
   H2O + trans,cis-octadeca-2,11-dienoyl-CoA => (S)-3-hydroxy-11-cis-octadecenoyl-CoA  (compartment p)
   Genes: EHHADH

24. HMR_3362, EC 1.1.1.35, 1.1.1.211
   (S)-3-hydroxy-11-cis-octadecenoyl-CoA + NAD+ => 3-oxo-11-cis-octadecenoyl-CoA + H+ + NADH  (compartment p)
   Genes: EHHADH or HSD17B4

25. HMR_3363, EC 2.3.1.16
   3-oxo-11-cis-octadecenoyl-CoA + CoA => acetyl-CoA + palmitoleoyl-CoA  (compartment p)
   Genes: ACAA1 or MYO5B

Genes: ACADVL, ACADL, ACADM, ACAD9, HADHA, ECHS1, HSD17B10, HADH, HADHB, ACAA2, ECH1, ECI1, ECI2, ACOX3, ACOX1, EHHADH, HSD17B4, ACAA1, MYO5B